Model Exported from COBRA Toolbox (emilpaulitz/PCM): MetaCyc:flavin biosynthesis I (bacteria and plants)
Organism: an organism or community that the file does not name
7 reactions and 4 genes.

1. riboflavin synthase; 2.5.1.9 (R00066)
   2 6,7-Dimethyl-8-(D-ribityl)lumazine => Riboflavin + 5-Amino-6-(1-D-ribitylamino)uracil  (chloroplast)
   Genes: ATTsu_0_2G20550

2. 5-amino-6-(5-phospho-D-ribitylamino)uracil phosphohydrolase (reversible) (R07280_REV), EC 3.1.3.104
   Orthophosphate + 2 H+, proton + 5-Amino-6-(1-D-ribitylamino)uracil => H2O, water + 5-Amino-6-(5'-phospho-D-ribitylamino)uracil  (chloroplast)
   Genes: ATTsu_0_4G18850

3. GTP 7,8-8,9-dihydrolase (diphosphate-forming) (R00425), EC 3.5.4.25
   4 H2O, water + Guanosine triphosphate => 2 Orthophosphate + Formate + H+, proton + 2,5-Diamino-6-(5-phospho-D-ribosylamino)pyrimidin-4(3H)-one  (chloroplast)
   Genes: ATTsu_0_5G62990

4. GTP 7,8-8,9-dihydrolase (diphosphate-forming) (reversible) (R00425_REV), EC 3.5.4.25
   2 Orthophosphate + Formate + H+, proton + 2,5-Diamino-6-(5-phospho-D-ribosylamino)pyrimidin-4(3H)-one => 4 H2O, water + Guanosine triphosphate  (chloroplast)
   Genes: ATTsu_0_5G62990

5. diaminohydroxyphosphoribosylaminopyrimidine deaminase; 3.5.4.26 (R03459)
   H2O, water + H+, proton + 2,5-Diamino-6-(5-phospho-D-ribosylamino)pyrimidin-4(3H)-one => 5-Amino-6-(5'-phosphoribosylamino)uracil + Ammonia  (chloroplast)
   Genes: ATTsu_0_4G28170

6. aminodioxyphosphoribosylaminopyrimidine reductase; 1.1.1.193 (R03458)
   NADPH + H+, proton + 5-Amino-6-(5'-phosphoribosylamino)uracil => NADP+ + 5-Amino-6-(5'-phospho-D-ribitylamino)uracil  (chloroplast)
   Genes: ATTsu_0_4G28170

7. 5-amino-6-(5-phospho-D-ribitylamino)uracil phosphohydrolase (R07280), EC 3.1.3.104
   H2O, water + 5-Amino-6-(5'-phospho-D-ribitylamino)uracil => Orthophosphate + 2 H+, proton + 5-Amino-6-(1-D-ribitylamino)uracil  (chloroplast)
   Genes: ATTsu_0_4G18850